KBase model GCF_001702135.1: Cysteine and methionine metabolism
Organism: Fructilactobacillus lindneri
8 reactions and 5 genes.
The model file names no subsystems; reactions are grouped by the subsystem or pathway that their identifiers have in BiGG, VMH, KEGG or MetaCyc, so a group may be only a fragment of its pathway.

reaction | equation | compartment | EC | gene rule | PMID
rxn01021_c0: Methylthioadenosine methylthioribohydrolase | H2O + 5-Methylthioadenosine <-> Adenine + 5-Methylthio-D-ribose | cytosol | 3.2.2.16, 3.2.2.9 | AYR59_RS04370 | -
rxn00143_c0: S-Adenosyl-L-homocysteine homocysteinylribohydrolase | H2O + S-Adenosyl-homocysteine <-> Adenine + S-Ribosylhomocysteine | cytosol | 3.2.2.9 | AYR59_RS04370 | -
rxn05108_c0: 2-keto-4-methylthiobutyrate transamination | L-Glutamate + 4-methylthio 2-oxobutyrate <-> 2-Oxoglutarate + L-Methionine | cytosol | 2.6.1.5, 2.6.1.57 | AYR59_RS01345 | -
rxn00452_c0: S-Adenosyl-L-methionine:L-homocysteine S-methyltransferase | S-Adenosyl-L-methionine + Homocysteine <-> S-Adenosyl-homocysteine + L-Methionine + H+ | cytosol | 2.1.1.10 | AYR59_RS00050 | -
rxn00126_c0: ATP:L-methionine S-adenosyltransferase | H2O + ATP + L-Methionine -> Phosphate + PPi + S-Adenosyl-L-methionine + H+ | cytosol | 2.5.1.6 | AYR59_RS04905 | -
rxn06077_c0: L-methionine:oxidized-thioredoxin S-oxidoreductase | H2O + L-Methionine + trdox <-> L-Methionine S-oxide + trdrd | cytosol | 1.8.4.13, 1.8.4.14 | AYR59_RS05450 | -
rxn00693_c0: 5-Methyltetrahydrofolate:L-homocysteine S-methyltransferase | Homocysteine + 5-Methyltetrahydrofolate -> L-Methionine + Tetrahydrofolate | cytosol | 2.1.1.13 | - | -
rxn00566_c0: L-Cysteine hydrogen-sulfide-lyase (deaminating; pyruvate-forming) | NH3 + Pyruvate + H+ + H2S -> H2O + L-Cysteine | cytosol | 4.1.99.1, 4.4.1.1, 4.4.1.28 | - | -